KBase model GCF_000143085.1: Sulfur metabolism
Organism: Nitrosococcus watsonii C-113
3 reactions and 3 genes.
The model file names no subsystems; reactions are grouped by the subsystem or pathway that their identifiers have in BiGG, VMH, KEGG or MetaCyc, so a group may be only a fragment of its pathway.

- APS + trdrd → AMP + H+ + Sulfite + trdox in the cytosol. AMP,sulfite:thioredoxin-disulfide oxidoreductase(adenosine-5'-phosphosulfate-forming) (EC 1.8.4.10), encoded by NWAT_RS10410. KEGG R07176.
- 3 H2O + 3 NADP + H2S ⇌ 3 NADPH + 3 H+ + Sulfite in the cytosol. hydrogen-sulfide:NADP+ oxidoreductase (EC 1.8.1.2, 1.8.2.2), encoded by NWAT_RS05855 and NWAT_RS05860. KEGG R00858.
- 3-phosphoadenylylsulfate + trdrd → Adenosine 3-5-bisphosphate + H+ + Sulfite + trdox in the cytosol. adenosine 3',5'-bisphosphate,sulfite:oxidized-thioredoxin oxidoreductase (3'-phosphoadenosine-5'-phosphosulfate -forming) (EC 1.8.4.8), encoded by NWAT_RS10410. KEGG R02021.

Genes: NWAT_RS10410, NWAT_RS05855, NWAT_RS05860